Aromatic Compound degradation in an organism or community that the file does not name
Subsystem of SRR9274942.asm1 (Gibbons-Lab/2021_microbiome_course_data), a genome-scale metabolic model of an organism or community that the file does not name. It holds 5 reactions and 2 genes.
The model file names no subsystems; reactions are grouped by the subsystem or pathway that their identifiers have in BiGG, VMH, KEGG or MetaCyc, so a group may be only a fragment of its pathway.

- Benzyl alcohol + NAD+ ⇌ Benzaldehyde + H+ + NADH in the cytosol. Benzyl alcohol dehydrogenase (EC 1.1.1.1, 1.1.1.21, 1.1.1.90), encoded by k141_37_635. KEGG R01487, R01763; MetaNetX MNXR96362.
- Benzaldehyde + H2O + NAD+ ⇌ Benzoate + 2 H+ + NADH in the cytosol. Benzaldehyde dehydrogenase (EC 1.2.1.28, 1.2.1.29), no gene assigned. Rhea 11840, 11841; KEGG R01419, R01486; MetaNetX MNXR96365.
- Benzoate + 4 H+ + Succinyl-CoA ⇌ Benzoyl-CoA + Succinate in the cytosol. Succinyl:benzoate CoA transferase, no gene assigned. MetaNetX MNXR104614.
- CoA + 4 H+ + O-Succinylbenzoyl-CoA ⇌ Benzoyl-CoA + Succinyl-CoA in the cytosol. Benzoylsuccinyl-CoA thiolase, no gene assigned. MetaNetX MNXR96324.
- (Hydroxymethylphenyl)succinyl-CoA + NAD+ ⇌ H+ + NADH + O-Succinylbenzoyl-CoA in the cytosol. 2-[hydroxy(phenyl)methyl]-succinyl-CoA dehydrogenase, encoded by k141_37_317. MetaNetX MNXR100668.